Organism: Saccharomyces cerevisiae
Category: Metabolite Pathway / Metabolic

Steps:
1. Hydrogen Ion + Glycerone phosphate + NADPH => NADP + Glycerol 3-phosphate
2. (2E)-Hexadecenoyl-CoA + Glycerol 3-phosphate => Coenzyme A + 1-palmitoylglycerol 3-phosphate; catalysed by Glycerol-3-phosphate O-acyltransferase (GPT2, SCT1)
3. Palmityl-CoA + 1-palmitoylglycerol 3-phosphate => Coenzyme A + PA(10:0/12:0); catalysed by oleoyl-CoA: lysophosphatidate acyltransferase (LOA1, ALE1, TGL4, SLC1, TGL5)
4. Transport: PA(10:0/12:0) [Endoplasmic Reticulum] => PA(10:0/12:0) [Mitochondrial Outer Membrane]; transporter: ERMES COMPLEX (MMM1, MDM12, MDM10, MDM34)
5. Transport: PA(10:0/12:0) [Mitochondrial Outer Membrane] => PA(10:0/12:0) [Inner Membrane]; transporter: Ups1/Mdm35p heterodimer (UPS1, MDM35)
6. PA(10:0/12:0) + Cytidine triphosphate + Hydrogen Ion => CDP-DG(10:0/12:0) + Pyrophosphate; catalysed by Phosphatidate cytidylyltransferase (CDS1, TAM41); EC 2.7.7.41
7. CDP-DG(10:0/12:0) + Glycerol 3-phosphate => Cytidine monophosphate + PGP(16:0/16:0) + Hydrogen Ion; catalysed by CDP-diacylglycerol--glycerol-3-phosphate 3-phosphatidyltransferase (PGS1); EC 2.7.8.5
8. Water + PGP(16:0/16:0) => PG(16:0/16:0) + Phosphate; catalysed by Phosphatidylglycerophosphatase GEP4, mitochondrial (GEP4); EC 3.1.3.27
9. PG(16:0/16:0) + CDP-DG(20:0/22:0) => Cytidine monophosphate + Hydrogen Ion + CL(10:0/12:0/20:0/22:0); catalysed by Cardiolipin synthase (CMP-forming) (CRD1); EC 2.7.8.41
10. CL(10:0/12:0/20:0/22:0) => CL(10:0/12:0/20:0/22:0) (the change is not specified)
11. CL(10:0/12:0/20:0/22:0) => 1-MLCL(0:0/12:0/20:0/22:0); catalysed by lipase Cldp1 (CENPK1137D_3078)
12. 1-MLCL(0:0/12:0/20:0/22:0) => 2-MLCL(12:0/20:0/22:0/0:0)
13. 2-MLCL(12:0/20:0/22:0/0:0) => 2-MLCL(12:0/20:0/22:0/0:0) (the change is not specified)
14. 2-MLCL(12:0/20:0/22:0/0:0) => CL(10:0/12:0/20:0/22:0); catalysed by transacylase Taz1p (CENPK1137D_1833)

Proteins:
Glycerol-3-phosphate O-acyltransferase 2 (GPT2, P36148); Glycerol-3-phosphate O-acyltransferase 1 (SCT1, P32784); acyl-CoA:lyso-phospholipid acyltransferase (ALE1, Q08548); Probable 1-acyl-sn-glycerol-3-phosphate acyltransferase (SLC1, P33333); Lipase 4 (TGL4, P36165); Lysophosphatidic acid:oleoyl-CoA acyltransferase 1 (LOA1, Q06508); Lipase 5 (TGL5, Q12043); CDP-diacylglycerol--glycerol-3-phosphate 3-phosphatidyltransferase (PGS1, P25578); Phosphatidate cytidylyltransferase, mitochondrial (TAM41, P53230); Phosphatidylglycerophosphatase GEP4, mitochondrial (GEP4, P38812); Protein UPS1, mitochondrial (UPS1, Q05776); Mitochondrial distribution and morphology protein 34 (MDM34, P53083); Phosphatidate cytidylyltransferase (CDS1, P38221); Mitochondrial distribution and morphology protein 35 (MDM35, O60200); Maintenance of mitochondrial morphology protein 1 (MMM1, P41800); Mitochondrial distribution and morphology protein 10 (MDM10, P18409); Mitochondrial distribution and morphology protein 12 (MDM12, Q92328); Cardiolipin synthase (CMP-forming) (CRD1, Q07560); lipase Cldp1 (CENPK1137D_3078, N1P9W4); transacylase Taz1p (CENPK1137D_1833, N1NWI7)

Metabolites:
(2E)-Hexadecenoyl-CoA; 1-MLCL(0:0/12:0/20:0/22:0); 1-palmitoylglycerol 3-phosphate; 2-MLCL(12:0/20:0/22:0/0:0); CDP-DG(10:0/12:0); CDP-DG(20:0/22:0); CL(10:0/12:0/20:0/22:0); Coenzyme A; Cytidine monophosphate; Cytidine triphosphate; Glycerol 3-phosphate; Glycerone phosphate; Hydrogen Ion; NADP; NADPH; PA(10:0/12:0); PG(16:0/16:0); PGP(16:0/16:0); Palmityl-CoA; Phosphate; Pyrophosphate; Water

Description:
The biosynthesis of cardiolipin (CL) begins in the endoplasmic reticulum. Glycerone phosphate interacts with an NADPH resulting in the release of NADP and glycerol 3-phosphate. Glycerol 3-phosphate reacts with glycerol-3-phosphate O-acyltransferase resulting in the release of 1-acyl-sn-glycerol 3-phosphate (lysophosphatidic acid or LysoPA). The resulting compound reacts with an acyl-CoA via lysophosphatidate acyltransferase, resulting in the release of a phosphatidic acid (PA or 1,2-diacyl-sn-glycerol 3-phosphate). Phosphatidic acid is transported to the mitochondrial outer membrane. Once in, it gets transported into the mitochondrial inner membrane. The phosphatidic acid reacts with cytidine triphosphate through a phosphatidate cytidyltransferase resulting in the release of a CDP-diacylglycerol (CDP-DG). The resulting compound reacts with a glycerol 3-phosphate through a CDP-diacylglycerol-glycerol-3-phosphate 3-phosphatidyltransferase resulting in the release of cytidine monophosphate and phosphatidylglycerophosphate (PGP). PGP reacts with phosphatidylglycerophosphatase GEP4 resulting in the release of phosphatidylglycerol (PG). PG reacts with a CDP-DG through a cardiolipin synthase resulting in the release of CL and cytidine monophosphate. Cardiolipin remodelling begins with the removal of an acyl chain to form 1-monolysocardiolipin (1-MLCL) via the lipase Cld1p. This is followed by the enzyme Taz1p transferring an acyl chain from a phospholipid (e.g. phosphatidylcholine) to reform cardiolipin.

References:
PMID 8196651, PMID 7961476, PMID 15210723, PMID 7476212, PMID 8789261, PMID 9169874, PMID 11544256, PMID 8196765, PMID 24374639, PMID 7608137, PMID 1332308, PMID 8972579, PMID 8203164

Pathway: Cardiolipin Biosynthesis CL(10:0/12:0/20:0/22:0) (SMP0003101, PW003899)